Glycine, serine and threonine metabolism in Lactobacillus amylovorus GRL 1112
Subsystem of Lactobacillus amylovorus GRL 1112 (Tjmoutinho/Lactobacillus), a genome-scale metabolic model of Lactobacillus amylovorus GRL 1112. It holds 17 reactions and 18 genes.
The model file names no subsystems; reactions are grouped by the subsystem or pathway that their identifiers have in BiGG, VMH, KEGG or MetaCyc, so a group may be only a fragment of its pathway.

reaction | equation | compartment | EC | gene rule | PMID
rxn00337_c: ATP:L-aspartate 4-phosphotransferase | ATP + L-Aspartate <-> ADP + 4-Phospho-L-aspartate | cytosol | 2.7.2.4 | 695560_._3_._peg_._1343 or 695560_._3_._peg_._1344 or 695560_._3_._peg_._889 | -
rxn01643_c: L-Aspartate-4-semialdehyde:NADP+ oxidoreductase (phosphorylating) | NADPH + H+ + 4-Phospho-L-aspartate -> NADP + Phosphate + L-Aspartate4-semialdehyde | cytosol | 1.2.1.11 | 695560_._3_._peg_._896 or 695560_._3_._peg_._896 | -
rxn01301_c: L-Homoserine:NAD+ oxidoreductase | NAD + L-Homoserine <-> NADH + H+ + L-Aspartate4-semialdehyde | cytosol | 1.1.1.3 | 695560_._3_._peg_._1341 or 695560_._3_._peg_._1341 | -
rxn01302_c: L-Homoserine:NADP+ oxidoreductase | NADP + L-Homoserine <-> NADPH + H+ + L-Aspartate4-semialdehyde | cytosol | 1.1.1.3 | 695560_._3_._peg_._1341 or 695560_._3_._peg_._1341 | -
rxn01102_c: ATP:(R)-glycerate 3-phosphotransferase | ATP + Glycerate <-> ADP + H+ + 3-Phosphoglycerate | cytosol | 2.7.1.31 | 695560_._3_._peg_._743 or 695560_._3_._peg_._1052 | -
rxn01013_c: D-Glycerate:NADP+ 2-oxidoreductase | NADP + Glycerate <-> NADPH + H+ + Hydroxypyruvate | cytosol | 1.1.1.79, 1.1.1.81 | 695560_._3_._peg_._983 or 695560_._3_._peg_._983 | -
rxn01011_c: D-Glycerate:NAD+ 2-oxidoreductase | NAD + Glycerate <-> NADH + H+ + Hydroxypyruvate | cytosol | 1.1.1.26, 1.1.1.29, 1.1.1.81 | 695560_._3_._peg_._983 or 695560_._3_._peg_._983 or 695560_._3_._peg_._983 | -
rxn01300_c: ATP:L-homoserine O-phosphotransferase | ATP + L-Homoserine <-> ADP + H+ + O-Phospho-L-homoserine | cytosol | 2.7.1.39 | 695560_._3_._peg_._1339 | -
rxn01069_c: O-phospho-L-homoserine phosphate-lyase (adding water;L-threonine-forming) | H2O + O-Phospho-L-homoserine -> Phosphate + L-Threonine | cytosol | 4.2.3.1, 4.2.99.2 | 695560_._3_._peg_._1342 | -
rxn00404_c: L-Arginine:glycine amidinotransferase | Glycine + L-Arginine <-> Ornithine + Glycocyamine | cytosol | 2.1.4.1 | 695560_._3_._peg_._1713 | -
rxn12191_c: rxn12191 | NADP + Choline <-> NADPH + H+ + Betaine aldehyde | cytosol | 1.1.1.-, 1.1.1.1 | 695560_._3_._peg_._1215 or 695560_._3_._peg_._486 or 695560_._3_._peg_._911 | -
rxn10770_c: choline dehydrogenase | NAD + Choline <-> NADH + H+ + Betaine aldehyde | cytosol | 1.1.1.1 | 695560_._3_._peg_._1215 or 695560_._3_._peg_._486 or 695560_._3_._peg_._911 | -
rxn02667_c: (R)-1-Aminopropan-2-ol:NAD+ oxidoreductase | NAD + 1-Aminopropan-2-ol -> NADH + H+ + Aminoacetone | cytosol | 1.1.1.75 | - | -
rxn01833_c: Aminoacetone:oxygen oxidoreductase(deaminating)(flavin-containing) | H2O + O2 + Aminoacetone -> NH3 + H2O2 + 2-Oxopropanal | cytosol | 1.4.3.21, 1.4.3.4 | - | -
rxn00165_c: L-serine ammonia-lyase | L-Serine -> NH3 + Pyruvate | cytosol | 4.2.1.13, 4.3.1.17, 4.3.1.19 | 695560_._3_._peg_._1582 and 695560_._3_._peg_._1583 | -
rxn00692_c: 5,10-Methylenetetrahydrofolate:glycine hydroxymethyltransferase | H2O + Glycine + 5-10-Methylenetetrahydrofolate <-> L-Serine + Tetrahydrofolate | cytosol | 2.1.2.1 | 695560_._3_._peg_._274 | -
rxn06600_c: S-aminomethyldihydrolipoylprotein:(6S)-tetrahydrofolate aminomethyltransferase (ammonia-forming) | Tetrahydrofolate + S-Aminomethyldihydrolipoylprotein -> NH3 + 5-10-Methylenetetrahydrofolate + Dihydrolipolprotein | cytosol | 2.1.2.10 | 695560_._3_._peg_._1726 | -